A KEGG organism pathway
Organism: Marinobacter sp. LQ44 (Prokaryotes > Bacteria > other Gammaproteobacteria > Marinobacter)
Projected from a reference pathway through KEGG orthologs, so not all of it need apply to this organism.

Genes
ASQ50_15120: RNA pyrophosphohydrolase [K08311; EC 3.6.1.-]
ASQ50_19490: ribonuclease [K08300; EC 3.1.26.12]
ASQ50_19955: ATP-dependent RNA helicase RhlB [K03732; EC 5.6.2.7]
eno (ASQ50_03480): phosphopyruvate hydratase [K01689; EC 4.2.1.11]
ASQ50_07670: polyribonucleotide nucleotidyltransferase [K00962; EC 2.7.7.8]
ASQ50_11290: ATP-dependent RNA helicase RhlE [K11927; EC 5.6.2.7]
ASQ50_11520: 3'-5' exonuclease [K12573; EC 3.1.13.1]
ASQ50_16000: exoribonuclease R [K12573; EC 3.1.13.1]
ASQ50_15745: hypothetical protein [K05592; EC 5.6.2.7]
ASQ50_01205: ATP-dependent DNA helicase RecQ [K03654; EC 5.6.2.4]
rho (ASQ50_13615): transcription termination factor Rho [K03628]
ASQ50_09575: MBL fold metallo-hydrolase [K12574; EC 3.1.-.-]
dnaK (ASQ50_07765): molecular chaperone DnaK [K04043]
groEL (ASQ50_18035): molecular chaperone GroEL [K04077; EC 5.6.1.7]
ASQ50_05135: RNA-binding protein Hfq [K03666]
ASQ50_12560: RNA degradosome polyphosphate kinase [K00937; EC 2.7.4.1]
ASQ50_14335: poly(A) polymerase [K00970; EC 2.7.7.19]

Name of this pathway: RNA degradation - Marinobacter sp. LQ44
KEGG pathway mlq03018
Class: Genetic Information Processing > Folding, sorting and degradation
